Geraniol degradation in Escherichia coli O104:H4 (strain 2009EL-2050)
Subsystem of Path2Models BMID000000142551, a genome-scale metabolic model of Escherichia coli O104:H4 (strain 2009EL-2050). It holds 4 reactions and 4 genes.
The model assigns no subsystems; reactions are grouped by the KEGG pathway of their KEGG reaction, so a group may be only a fragment of its pathway. Arrows are two-way because the pipeline did not curate directions.

- CoA + 5-methyl-3-oxo-4-hexenoyl-CoA <=> acetyl-CoA(4-) + 3-methylbut-2-enoyl-CoA in the intracellular. 3-methylcrotonyl-CoA:acetyl-CoA C-acyltransferase (EC 2.3.1.16), encoded by O3M_07735.
- CoA + 7-methyl-3-oxooct-6-enoyl-CoA OK <=> acetyl-CoA(4-) + 5-methylhex-4-enoyl-CoA in the intracellular. 7-methyl-3-oxo-6-octenoyl-CoA:acetyl-CoA C-acyltransferase (EC 2.3.1.-, 2.3.1.16), encoded by O3M_07735.
- H(+) + NADH(2-) + 5-methyl-3-oxo-4-hexenoyl-CoA <=> 3-hydroxy-5-methylhex-4-enoyl-CoA + NAD(+) in the intracellular. 3-hydroxy-5-methylhex-4-enoyl-CoA:NAD+ oxidoreductase (EC 1.1.1.35), encoded by O3M_07740 or O3M_24555.
- H2O + (2E)-5-methylhexa-2,4-dienoyl-CoA <=> 3-hydroxy-5-methylhex-4-enoyl-CoA in the intracellular. 3-hydroxy-5-methylhex-4-enoyl-CoA hydro-lyase (EC 4.2.1.-, 4.2.1.17), encoded by O3M_07740 or O3M_13480 or O3M_24555.